Vitamin B6 metabolism - Klebsiella pneumoniae Kp52.145
KEGG pathway kpnk00750
Organism: Klebsiella pneumoniae Kp52.145 (Prokaryotes > Bacteria > Enterobacteria > Klebsiella)
Derived from the reference map by orthology, which does not show that the pathway is active here.
Class: Metabolism > Metabolism of cofactors and vitamins

[Pyridoxal phosphate biosynthesis, erythrose-4P => pyridoxal-P (module M00124, complete in this genome)]
1) D-Erythrose 4-phosphate <=> 4-Phospho-D-erythronate. D-Erythrose 4-phosphate + NAD+ + H2O <=> 4-Phospho-D-erythronate + NADH + H+ (R01825, EC 1.2.1.72). Catalysed by D-erythrose 4-phosphate dehydrogenase: epd (BN49_0735).
2) 4-Phospho-D-erythronate <=> 2-Oxo-3-hydroxy-4-phosphobutanoate. 4-Phospho-D-erythronate + NAD+ <=> 2-Oxo-3-hydroxy-4-phosphobutanoate + NADH + H+ (R04210, EC 1.1.1.290). Catalysed by erythronate-4-phosphate dehydrogenase: pdxB (BN49_3927).
3) 2-Oxo-3-hydroxy-4-phosphobutanoate <=> O-Phospho-4-hydroxy-L-threonine. O-Phospho-4-hydroxy-L-threonine + 2-Oxoglutarate <=> 2-Oxo-3-hydroxy-4-phosphobutanoate + L-Glutamate (R05085, EC 2.6.1.52). Catalysed by phosphoserine aminotransferase: serC (BN49_2034).
4) O-Phospho-4-hydroxy-L-threonine => 2-Amino-3-oxo-4-phosphonooxybutyrate. O-Phospho-4-hydroxy-L-threonine + NAD+ <=> 2-Amino-3-oxo-4-phosphonooxybutyrate + NADH + H+ (R05681, EC 1.1.1.262). Catalysed by 4-hydroxythreonine-4-phosphate dehydrogenase: pdxA1 (BN49_4291).
5) 2-Amino-3-oxo-4-phosphonooxybutyrate => 3-Amino-2-oxopropyl phosphate. 2-Amino-3-oxo-4-phosphonooxybutyrate <=> 3-Amino-2-oxopropyl phosphate + CO2 (R07406, EC 1.1.1.262). Catalysed by 4-hydroxythreonine-4-phosphate dehydrogenase: pdxA1.
6) 3-Amino-2-oxopropyl phosphate => Pyridoxine phosphate. 3-Amino-2-oxopropyl phosphate + 1-Deoxy-D-xylulose 5-phosphate <=> Pyridoxine phosphate + Orthophosphate + 2 H2O (R05838, EC 2.6.99.2). Catalysed by pyridoxine 5-phosphate synthase: pdxJ (BN49_4098).
7) Pyridoxine phosphate => Pyridoxal phosphate. Pyridoxine phosphate + Oxygen <=> Hydrogen peroxide + Pyridoxal phosphate (R00278, EC 1.4.3.5). Catalysed by pyridoxamine 5'-phosphate oxidase: pdxH (BN49_3072).

[Further reactions]
- O-Phospho-4-hydroxy-L-threonine => 4-Hydroxy-L-threonine. O-Phospho-4-hydroxy-L-threonine + H2O <=> 4-Hydroxy-L-threonine + Orthophosphate (R05086, EC 4.2.3.1). Catalysed by threonine synthase: thrC (BN49_4336).
- Pyridoxine <=> Pyridoxal. Pyridoxine + NADP+ <=> Pyridoxal + NADPH + H+ (R01708, EC 1.1.1.65). Catalysed by pyridoxine 4-dehydrogenase: unnamed protein product (BN49_0835).
- Pyridoxal => Pyridoxal phosphate. ATP + Pyridoxal <=> ADP + Pyridoxal phosphate (R00174, EC 2.7.1.35). Catalysed by pyridoxine kinase: pdxY (BN49_3070), pdxK (BN49_3976).
- Pyridoxine <=> Pyridoxal. Pyridoxine + Oxygen <=> Pyridoxal + Hydrogen peroxide (R01711, EC 1.4.3.5). Catalysed by pyridoxamine 5'-phosphate oxidase: pdxH.
- Pyridoxine => Pyridoxine phosphate. ATP + Pyridoxine <=> ADP + Pyridoxine phosphate (R01909, EC 2.7.1.35). Catalysed by pyridoxine kinase: pdxY, pdxK.
- Pyridoxamine phosphate => Pyridoxal phosphate. Pyridoxamine phosphate + H2O + Oxygen <=> Pyridoxal phosphate + Ammonia + Hydrogen peroxide (R00277, EC 1.4.3.5). Catalysed by pyridoxamine 5'-phosphate oxidase: pdxH.
- Pyridoxamine <=> Pyridoxal. Pyridoxamine + H2O + Oxygen <=> Pyridoxal + Ammonia + Hydrogen peroxide (R01710, EC 1.4.3.5). Catalysed by pyridoxamine 5'-phosphate oxidase: pdxH.
- Pyridoxamine => Pyridoxamine phosphate. ATP + Pyridoxamine <=> ADP + Pyridoxamine phosphate (R02493, EC 2.7.1.35). Catalysed by pyridoxine kinase: pdxY, pdxK.

[Modules complete in this genome]
- Pyridoxal phosphate biosynthesis, erythrose-4P => pyridoxal-P (M00124)
